Transport reactions in Homo sapiens (part 15 of 21)
Subsystem of blankName (saracardoso/Metabolic_Models), a genome-scale metabolic model of Homo sapiens. It holds 4034 reactions and 586 genes.

- anandamide [cytosol] <=> anandamide [extracellular]. Transport of Anandamide, Diffusion, no gene assigned. PMID 15979096, 15930521.
- 5,6-EET [cytosol] + ATP [cytosol] + H2O [cytosol] => ADP [cytosol] + H+ [cytosol] + Pi [cytosol] + 5,6-EET [extracellular]. Transport of 5, 6-EET, Active Transport, no gene assigned. PMID 9831619, 5555776, 23104810. Closed in the default model.
- 5,6-EET [cytosol] <=> 5,6-EET [extracellular]. Transport of 5, 6-EET, Diffusion, no gene assigned.
- 8,9-EET [cytosol] <=> 8,9-EET [extracellular]. Transport of 8, 9-EET, Diffusion, no gene assigned.
- 8,9-EET [cytosol] + ATP [cytosol] + H2O [cytosol] => ADP [cytosol] + H+ [cytosol] + Pi [cytosol] + 8,9-EET [extracellular]. Transport of 8, 9-EET, Active Transport, no gene assigned. PMID 9831619, 5555776, 23104810. Closed in the default model.
- 9(10)-EpOME [cytosol] + ATP [cytosol] + H2O [cytosol] => ADP [cytosol] + H+ [cytosol] + Pi [cytosol] + 9(10)-EpOME [extracellular]. Transport of 9 (10)-Epome, Active Transport, no gene assigned. PMID 9831619, 5555776, 23104810. Closed in the default model.
- 9(10)-EpOME [cytosol] <=> 9(10)-EpOME [extracellular]. Transport of 9 (10)-Epome, Diffusion, no gene assigned.
- 12(13)-EpOME [cytosol] + ATP [cytosol] + H2O [cytosol] => ADP [cytosol] + H+ [cytosol] + Pi [cytosol] + 12(13)-EpOME [extracellular]. Transport of 12 (13)-Epome, FATP, no gene assigned. PMID 9831619, 5555776, 23104810. Closed in the default model.
- 12(13)-EpOME [cytosol] <=> 12(13)-EpOME [extracellular]. Transport of 12 (13)-Epome, Diffusion, no gene assigned.
- 6-oxo-prostaglandin F1alpha [endoplasmic reticulum] <=> 6-oxo-prostaglandin F1alpha [cytosol]. Transport of 6-Oxo-Prostaglandin F1Alpha, Intracellular, no gene assigned.
- ATP [cytosol] + H2O [cytosol] + 5beta-cholestane-3alpha,7alpha,12alpha,24s,25-pentol [cytosol] => ADP [cytosol] + H+ [cytosol] + Pi [cytosol] + 5beta-cholestane-3alpha,7alpha,12alpha,24s,25-pentol [extracellular]. Transport of 5Beta-Cholestane-3Alpha, 7Alpha, 12Alpha, 24S, 25-Pentol, Active Transport, encoded by ABCB11 or ABCC3 or ABCC11.
- ATP [cytosol] + H2O [cytosol] + 8-Dehydrocholesterol [cytosol] => ADP [cytosol] + H+ [cytosol] + Pi [cytosol] + 8-Dehydrocholesterol [extracellular]. Active Transport of 8-Dehydrocholesterol, no gene assigned. Closed in the default model.
- 8-Dehydrocholesterol [cytosol] => 8-Dehydrocholesterol [extracellular]. Transport of 8-Dehydrocholesterol, Diffusion, no gene assigned. Closed in the default model.
- N-acetyl-L-alanine [cytosol] => N-acetyl-L-alanine [extracellular]. Transport of Acetyl-Alanine, no gene assigned. Closed in the default model.
- N-acetyl-L-asparagine [cytosol] => N-acetyl-L-asparagine [extracellular]. Transport of N-Acetyl-L-Asparagine, no gene assigned. Closed in the default model.
- beta-hydroxy-beta-methylbutyrate [cytosol] <=> beta-hydroxy-beta-methylbutyrate [extracellular]. Transport for Beta-Hydroxy-Beta-Methylbutyrate, no gene assigned.
- 6-trans-LTB4 [cytosol] + ATP [cytosol] + H2O [cytosol] => ADP [cytosol] + H+ [cytosol] + Pi [cytosol] + 6-trans-LTB4 [extracellular]. Transport of 6-Trans-Leukotriene B4, Active Transport, no gene assigned. PMID 7966417.
- ATP [cytosol] + H2O [cytosol] + Cis,Cis-11,14-Eicosadienoic Acid [cytosol] => ADP [cytosol] + H+ [cytosol] + Pi [cytosol] + Cis,Cis-11,14-Eicosadienoic Acid [extracellular]. Transport of Cis, Cis-11, 14-Eicosadienoyl Coenzyme A, Active Transport, no gene assigned. PMID 24653705, 9831619, 5555776, 23104810. Closed in the default model.
- Cis,Cis-11,14-Eicosadienoic Acid [cytosol] <=> Cis,Cis-11,14-Eicosadienoic Acid [extracellular]. Transport of Cis, Cis-11, 14-Eicosadienoyl Coenzyme A, Diffusion, no gene assigned.
- androsterone sulfate [cytosol] <=> androsterone sulfate [extracellular]. Transport of Androsterone Sulfate, no gene assigned. PMID 20649839, 16317684.
- 5,12,20-TriHETE [cytosol] + ATP [cytosol] + H2O [cytosol] => ADP [cytosol] + H+ [cytosol] + Pi [cytosol] + 5,12,20-TriHETE [extracellular]. Transport of 5, 12, 20-Trihete, Active Transport, no gene assigned. PMID 7966417. Closed in the default model.
- ATP [cytosol] + H2O [cytosol] + leukotriene B5 [cytosol] => ADP [cytosol] + H+ [cytosol] + Pi [cytosol] + leukotriene B5 [extracellular]. Transport of Leukotriene B5, Active Transport, no gene assigned. PMID 7966417.
- cortisone [endoplasmic reticulum] <=> cortisone [cytosol]. Intracellular Transport of Cortisone, no gene assigned. PMID 20649839, 16317684.
- cortisone [cytosol] <=> cortisone [extracellular]. Extracellular Transport of Cortisone, no gene assigned. PMID 20649839, 16317684.
- ATP [cytosol] + H2O [cytosol] + Dodecanedioic Acid [cytosol] => ADP [cytosol] + H+ [cytosol] + Pi [cytosol] + Dodecanedioic Acid [extracellular]. Transport of Dodecanedioic Acid by FATP, no gene assigned. PMID 24653705, 9831619, 5555776, 23104810. Closed in the default model.
- Dodecanedioic Acid [cytosol] <=> Dodecanedioic Acid [extracellular]. Transport of Dodecanedioic Acid by Diffusion, no gene assigned.
- N-formimino-L-glutamate [cytosol] => N-formimino-L-glutamate [extracellular]. Transport of N-Formimidoyl-L-Glutamate, no gene assigned. Closed in the default model.
- galactitol [cytosol] <=> galactitol [extracellular]. Transport of Galactitol, no gene assigned.
- 2 H+ [cytosol] + Glycerol 2-Phosphate [cytosol] => 2 H+ [extracellular] + Glycerol 2-Phosphate [extracellular]. Transport of Glycerol-2-Phosphate, no gene assigned. Closed in the default model.
- methylmalonate [cytosol] + Pi [extracellular] => Pi [cytosol] + methylmalonate [extracellular]. Transport of Methylmalonate, Antiport with Phsophate, no gene assigned. PMID 18213522. Closed in the default model.
- ATP [cytosol] + H2O [cytosol] + Hexadecanediocacid [cytosol] => ADP [cytosol] + H+ [cytosol] + Pi [cytosol] + Hexadecanediocacid [extracellular]. Transport of Hexadecanediocacid by FATP, no gene assigned. PMID 24653705, 9831619, 5555776, 23104810. Closed in the default model.
- Hexadecanediocacid [cytosol] <=> Hexadecanediocacid [extracellular]. Transport of Hexadecanediocacid by Diffusion, no gene assigned. PMID 10331655, 11478366.
- homogentisate [cytosol] <=> homogentisate [extracellular]. Transport of Homogentisate, no gene assigned.
- Homocitrulline [cytosol] <=> Homocitrulline [extracellular]. Transport of Homocitrulline, no gene assigned.
- H+ [extracellular] + 3-(3-Hydroxy-Phenyl)Propionate [extracellular] <=> H+ [cytosol] + 3-(3-Hydroxy-Phenyl)Propionate [cytosol]. 3- (3-Hydroxyphenyl)Propionate Transport via Proton Symport, Reversible into Caco 2 Cells, no gene assigned. PMID 15479001, 12663291, 12739169.
- hexanoyl-CoA [peroxisome] => hexanoyl-CoA [cytosol]. Transport of Hexanoate, Peroxisome, no gene assigned. Closed in the default model.
- hexanoyl-CoA [cytosol] <=> hexanoyl-CoA [mitochondria]. MAR00169, encoded by DBI.
- hexanoyl-CoA [cytosol] <=> hexanoyl-CoA [extracellular]. Transport of Hexanoate, Cytosol, no gene assigned.
- 20-COOH-LTB4 [cytosol] + ATP [cytosol] + H2O [cytosol] => ADP [cytosol] + H+ [cytosol] + Pi [cytosol] + 20-COOH-LTB4 [extracellular]. Transport of W-Carboxy Leukotriene B4, Active Transport, no gene assigned. PMID 7966417. Closed in the default model.
- 20-OH-LTB4 [endoplasmic reticulum] + ATP [endoplasmic reticulum] + H2O [endoplasmic reticulum] => 20-OH-LTB4 [cytosol] + ADP [endoplasmic reticulum] + H+ [endoplasmic reticulum] + Pi [endoplasmic reticulum]. Transport of W-Hydroxyl Leukotriene B4, Intracellular Transport, no gene assigned. PMID 7966417. Closed in the default model.
- 20-OH-LTB4 [cytosol] + ATP [cytosol] + H2O [cytosol] => ADP [cytosol] + H+ [cytosol] + Pi [cytosol] + 20-OH-LTB4 [extracellular]. Transport of W-Hydroxyl Leukotriene B4, Active Transport, no gene assigned. PMID 7966417. Closed in the default model.
- Na+ [cytosol] + L-pipecolate [cytosol] <=> Na+ [extracellular] + L-pipecolate [extracellular]. Transport of L-Pipecolic Acid by Sodium Symport, Extracellular, no gene assigned. PMID 7464982.
- Na+ [cytosol] + L-pipecolate [cytosol] <=> L-pipecolate [peroxisome] + Na+ [peroxisome]. Transport of L-Pipecolic Acid by Sodium Symport, Intracellular, no gene assigned. PMID 7464982.
- ATP [cytosol] + H2O [cytosol] + lathosterol [cytosol] => ADP [cytosol] + H+ [cytosol] + Pi [cytosol] + lathosterol [extracellular]. Transport of Lathosterol, Energy Dependant, no gene assigned. Closed in the default model.
- lathosterol [cytosol] <=> lathosterol [extracellular]. Transport of Lathosterol, Diffusion, no gene assigned.
- (R)-mevalonate [cytosol] <=> (R)-mevalonate [extracellular]. Transport of (R)-Mevalonate, no gene assigned. PMID 3643925.
- N-(omega)-hydroxyarginine [cytosol] => N-(omega)-hydroxyarginine [extracellular]. Transport of N- (Omega)-Hydroxyarginine, Diffusion, no gene assigned. Closed in the default model.
- phenylacetate [cytosol] <=> phenylacetate [extracellular]. Transport of Phenylacetate by Diffusion, no gene assigned.
- L-hydroxylysine [cytosol] <=> L-hydroxylysine [extracellular]. Transport of Erythro-5-Hydroxy-L-Lysinium, Diffusion, no gene assigned.
- 3-phosphoserine [cytosol] <=> 3-phosphoserine [extracellular]. Transport of O-Phospho-L-Serine, Diffusion, no gene assigned.
- saccharopine [cytosol] => saccharopine [mitochondria]. Transport of L-Saccharopinate, Intracellular, no gene assigned. Closed in the default model.
- saccharopine [cytosol] => saccharopine [extracellular]. Transport of L-Saccharopinate, Extracellular, no gene assigned. Closed in the default model.
- Sebacicacid [cytosol] <=> Sebacicacid [extracellular]. Transport of Sebacic Acid by Diffusion, no gene assigned. PMID 20086080, 16829065, 19801636, 10446294.
- Suberic Acid [cytosol] <=> Suberic Acid [extracellular]. Transport of Suberic Acid by Diffusion, no gene assigned. PMID 20086080, 16829065, 19801636, 10446294.
- ATP [cytosol] + H2O [cytosol] + Cia-5,8, Tetradecadienoic Acid [cytosol] => ADP [cytosol] + H+ [cytosol] + Pi [cytosol] + Cia-5,8, Tetradecadienoic Acid [extracellular]. Transport of Cis-5, 8-Tetradecadienoic Acid, Active Transport, no gene assigned. PMID 24653705, 9831619, 5555776, 23104810. Closed in the default model.
- Cia-5,8, Tetradecadienoic Acid [cytosol] => Cia-5,8, Tetradecadienoic Acid [extracellular]. Transport of Cis-5, 8-Tetradecadienoic Acid, Diffusion, no gene assigned. Closed in the default model.
- ATP [cytosol] + H2O [cytosol] + threonate [cytosol] => ADP [cytosol] + H+ [cytosol] + Pi [cytosol] + threonate [extracellular]. Transport of L-Threonate by Active Transport, no gene assigned. PMID 10420182. Closed in the default model.
- urocanate [cytosol] <=> urocanate [extracellular]. Transport of Urocanate, no gene assigned.
- 10-HETE [endoplasmic reticulum] + ATP [endoplasmic reticulum] + H2O [endoplasmic reticulum] => 10-HETE [cytosol] + ADP [endoplasmic reticulum] + H+ [endoplasmic reticulum] + Pi [endoplasmic reticulum]. Transport of W-Hydroxyl Arachidonic Acid, Intracellular, no gene assigned. PMID 24653705, 9831619, 5555776, 23104810. Closed in the default model.
- Acetyl Isoleucine (Chemspider Id: 9964364) [mitochondria] => Acetyl Isoleucine (Chemspider Id: 9964364) [cytosol]. Transport of Acetyl Isoleucine, Intracellular, no gene assigned. Closed in the default model.
- Acetyl Isoleucine (Chemspider Id: 9964364) [cytosol] => Acetyl Isoleucine (Chemspider Id: 9964364) [extracellular]. Transport of Acetyl Isoleucine, Extracellular, no gene assigned. Closed in the default model.
- N-Acetylleucine [mitochondria] => N-Acetylleucine [cytosol]. Transport of Acetyl Leucine, Intracellular, no gene assigned. Closed in the default model.
- N-Acetylleucine [cytosol] => N-Acetylleucine [extracellular]. Transport of Acetyl Leucine, Extracellular, no gene assigned. Closed in the default model.
- Acetylhomoserine [mitochondria] => Acetylhomoserine [cytosol]. Transport of Acetyl Homoserine, Intracellular, no gene assigned. Closed in the default model.
- Acetylhomoserine [cytosol] => Acetylhomoserine [extracellular]. Transport of Acetyl Homoserine, Extracellular, no gene assigned. Closed in the default model.
- Phenylacetylglycine_phacgly [cytosol] => Phenylacetylglycine_phacgly [extracellular]. Transport of Phenylacetylglycine, Extracellular, no gene assigned. Closed in the default model.
- ATP [cytosol] + estriol [cytosol] + H2O [cytosol] => ADP [cytosol] + estriol [extracellular] + H+ [cytosol] + Pi [cytosol]. Transport of Estriol, no gene assigned. PMID 19489700. Closed in the default model.
- P-Cresol [extracellular] => P-Cresol [cytosol]. P-Cresol Uptake into the Liver, no gene assigned. PMID 21343587. Closed in the default model.
- trehalose [extracellular] => trehalose [cytosol]. Transport of Trehalose, Reversible, no gene assigned. PMID 12065209. Closed in the default model.
- 16alpha-hydroxyestrone [cytosol] <=> 16alpha-hydroxyestrone [extracellular]. Transport of 16Alpha-Hydroxyestrone, no gene assigned. PMID 24870542.
- maltotetraose [extracellular] <=> maltotetraose [cytosol]. Transport of Maltotetraose, Reversible, no gene assigned. PMID 24870542.
- dihydrobiopterin [cytosol] <=> dihydrobiopterin [extracellular]. Transport of 6,7-Dihydrobiopterin, no gene assigned. PMID 24870542.
- H+ [extracellular] + Alanyl-Arginyl-Cysteine [extracellular] => H+ [cytosol] + Alanyl-Arginyl-Cysteine [cytosol]. Transport of AlaArgCys, Extracellular, encoded by SLC15A1 or SLC15A2. Closed in the default model.
- H+ [extracellular] + Alanyl-Arginyl-Glycine [extracellular] => H+ [cytosol] + Alanyl-Arginyl-Glycine [cytosol]. Transport of AlaArgGly, Extracellular, encoded by SLC15A1 or SLC15A2. Closed in the default model.
- H+ [extracellular] + Alanyl-Asparaginyl-Leucine [extracellular] => H+ [cytosol] + Alanyl-Asparaginyl-Leucine [cytosol]. Transport of AlaAsnLeu, Extracellular, encoded by SLC15A1 or SLC15A2. Closed in the default model.
- H+ [extracellular] + Alanyl-Glycyl-Lysine [extracellular] => H+ [cytosol] + Alanyl-Glycyl-Lysine [cytosol]. Transport of AlaGlyLys, Extracellular, encoded by SLC15A1 or SLC15A2. Closed in the default model.
- H+ [extracellular] + Alanyl-Histidyl-Alanine [extracellular] => H+ [cytosol] + Alanyl-Histidyl-Alanine [cytosol]. Transport of AlaHisAla, Extracellular, encoded by SLC15A1 or SLC15A2. Closed in the default model.
- H+ [extracellular] + Alanyl-Lysine-Threonine [extracellular] => H+ [cytosol] + Alanyl-Lysine-Threonine [cytosol]. Transport of AlaLysThr, Extracellular, encoded by SLC15A1 or SLC15A2. Closed in the default model.
- H+ [extracellular] + Arginyl-Alanyl-Alanine [extracellular] => H+ [cytosol] + Arginyl-Alanyl-Alanine [cytosol]. Transport of ArgAlaAla, Extracellular, encoded by SLC15A1 or SLC15A2. Closed in the default model.
- H+ [extracellular] + Arginyl-Alanine-Phenylalanine [extracellular] => H+ [cytosol] + Arginyl-Alanine-Phenylalanine [cytosol]. Transport of ArgAlaPhe, Extracellular, encoded by SLC15A1 or SLC15A2. Closed in the default model.
- H+ [extracellular] + Arginyl-Alanyl-Threonine [extracellular] => H+ [cytosol] + Arginyl-Alanyl-Threonine [cytosol]. Transport of ArgAlaThr, Extracellular, encoded by SLC15A1 or SLC15A2. Closed in the default model.
- H+ [extracellular] + Arginyl-Arginine [extracellular] => H+ [cytosol] + Arginyl-Arginine [cytosol]. Transport of ArgArg, Extracellular, encoded by SLC15A1 or SLC15A2. Closed in the default model.
- H+ [extracellular] + Arginyl-Arginyl-Lysine [extracellular] => H+ [cytosol] + Arginyl-Arginyl-Lysine [cytosol]. Transport of ArgArgLys, Extracellular, encoded by SLC15A1 or SLC15A2. Closed in the default model.
- H+ [extracellular] + Arginyl-Arginyl-Metheonine [extracellular] => H+ [cytosol] + Arginyl-Arginyl-Metheonine [cytosol]. Transport of ArgArgMet, Extracellular, encoded by SLC15A1 or SLC15A2. Closed in the default model.
- H+ [extracellular] + Arginyl-Cystinyl-Glycine [extracellular] => H+ [cytosol] + Arginyl-Cystinyl-Glycine [cytosol]. Transport of ArgCysGly, Extracellular, encoded by SLC15A1 or SLC15A2. Closed in the default model.
- H+ [extracellular] + Arginyl-Cystinyl-Serine [extracellular] => H+ [cytosol] + Arginyl-Cystinyl-Serine [cytosol]. Transport of ArgCysSer, Extracellular, encoded by SLC15A1 or SLC15A2. Closed in the default model.
- H+ [extracellular] + Arginyl-Glutamyl-Glutamate [extracellular] => H+ [cytosol] + Arginyl-Glutamyl-Glutamate [cytosol]. Transport of ArgGluGlu, Extracellular, encoded by SLC15A1 or SLC15A2. Closed in the default model.
- H+ [extracellular] + Arginyl-Glutamyl-Proline [extracellular] => H+ [cytosol] + Arginyl-Glutamyl-Proline [cytosol]. Transport of ArgGluPro, Extracellular, encoded by SLC15A1 or SLC15A2. Closed in the default model.
- H+ [extracellular] + Arginyl-Glycyl-Glycine [extracellular] => H+ [cytosol] + Arginyl-Glycyl-Glycine [cytosol]. Transport of ArgGlyGly, Extracellular, encoded by SLC15A1 or SLC15A2. Closed in the default model.
- H+ [extracellular] + Arginyl-Histidyl-Threonine [extracellular] => H+ [cytosol] + Arginyl-Histidyl-Threonine [cytosol]. Transport of ArgHisThr, Extracellular, encoded by SLC15A1 or SLC15A2. Closed in the default model.
- H+ [extracellular] + Arginyl-Leucyl-Phenylalanine [extracellular] => H+ [cytosol] + Arginyl-Leucyl-Phenylalanine [cytosol]. Transport of ArgLeuPhe, Extracellular, encoded by SLC15A1 or SLC15A2. Closed in the default model.
- H+ [extracellular] + Arginyl-Lysyl-Aspartate [extracellular] => H+ [cytosol] + Arginyl-Lysyl-Aspartate [cytosol]. Transport of ArgLysAsp, Extracellular, encoded by SLC15A1 or SLC15A2. Closed in the default model.
- H+ [extracellular] + Arginyl-Phenylalanine-Arginine [extracellular] => H+ [cytosol] + Arginyl-Phenylalanine-Arginine [cytosol]. Transport of ArgPheArg, Extracellular, encoded by SLC15A1 or SLC15A2. Closed in the default model.
- H+ [extracellular] + Arginyl-Prolyl-Methionine [extracellular] => H+ [cytosol] + Arginyl-Prolyl-Methionine [cytosol]. Transport of ArgProMet, Extracellular, encoded by SLC15A1 or SLC15A2. Closed in the default model.
- H+ [extracellular] + Arginyl-Prolyl-Threonine [extracellular] => H+ [cytosol] + Arginyl-Prolyl-Threonine [cytosol]. Transport of ArgProThr, Extracellular, encoded by SLC15A1 or SLC15A2. Closed in the default model.
- H+ [extracellular] + Arginyl-Seryl-Serine [extracellular] => H+ [cytosol] + Arginyl-Seryl-Serine [cytosol]. Transport of ArgSerSer, Extracellular, encoded by SLC15A1 or SLC15A2. Closed in the default model.
- H+ [extracellular] + Argtyrval [extracellular] => H+ [cytosol] + Argtyrval [cytosol]. Transport of ArgtyrVal, Extracellular, encoded by SLC15A1 or SLC15A2. Closed in the default model.
- H+ [extracellular] + Arginyl-Valyl-Cysteine [extracellular] => H+ [cytosol] + Arginyl-Valyl-Cysteine [cytosol]. Transport of ArgValCys, Extracellular, encoded by SLC15A1 or SLC15A2. Closed in the default model.
- H+ [extracellular] + Arginyl-Valyl-Tryptophan [extracellular] => H+ [cytosol] + Arginyl-Valyl-Tryptophan [cytosol]. Transport of ArgValTrp, Extracellular, encoded by SLC15A1 or SLC15A2. Closed in the default model.
- H+ [extracellular] + Asparaginyl-Asparaginyl-Arginine [extracellular] => H+ [cytosol] + Asparaginyl-Asparaginyl-Arginine [cytosol]. Transport of AsnAsnArg, Extracellular, encoded by SLC15A1 or SLC15A2. Closed in the default model.
- H+ [extracellular] + Asparaginyl-Cysteinyl-Cysteine [extracellular] => H+ [cytosol] + Asparaginyl-Cysteinyl-Cysteine [cytosol]. Transport of AsnCysCys, Extracellular, encoded by SLC15A1 or SLC15A2. Closed in the default model.
- H+ [extracellular] + Asparaginyl-Methionyl-Proline [extracellular] => H+ [cytosol] + Asparaginyl-Methionyl-Proline [cytosol]. Transport of AsnMetPro, Extracellular, encoded by SLC15A1 or SLC15A2. Closed in the default model.
- H+ [extracellular] + Asparaginyl-Phenylalanyl-Aspartate [extracellular] => H+ [cytosol] + Asparaginyl-Phenylalanyl-Aspartate [cytosol]. Transport of AsnPheAsp, Extracellular, encoded by SLC15A1 or SLC15A2. Closed in the default model.
- H+ [extracellular] + Asparaginyl-Phenylalanyl-Cysteine [extracellular] => H+ [cytosol] + Asparaginyl-Phenylalanyl-Cysteine [cytosol]. Transport of AsnPheCys, Extracellular, encoded by SLC15A1 or SLC15A2. Closed in the default model.
- H+ [extracellular] + Asparaginyl-Tyrosyl-Glycine [extracellular] => H+ [cytosol] + Asparaginyl-Tyrosyl-Glycine [cytosol]. Transport of AsntyrGly, Extracellular, encoded by SLC15A1 or SLC15A2. Closed in the default model.
- H+ [extracellular] + Asparaginyl-Tyrosyl-Phenylalanine [extracellular] => H+ [cytosol] + Asparaginyl-Tyrosyl-Phenylalanine [cytosol]. Transport of AsntyrPhe, Extracellular, encoded by SLC15A1 or SLC15A2. Closed in the default model.
- H+ [extracellular] + Asparaginyl-Tyrosyl-Threonine [extracellular] => H+ [cytosol] + Asparaginyl-Tyrosyl-Threonine [cytosol]. Transport of AsntyrThr, Extracellular, encoded by SLC15A1 or SLC15A2. Closed in the default model.
- H+ [extracellular] + Asparaginyl-Alanyl-Arginine [extracellular] => H+ [cytosol] + Asparaginyl-Alanyl-Arginine [cytosol]. Transport of AspAlaArg, Extracellular, encoded by SLC15A1 or SLC15A2. Closed in the default model.
- H+ [extracellular] + Aspartyl-Asparaginyl-Glutamate [extracellular] => H+ [cytosol] + Aspartyl-Asparaginyl-Glutamate [cytosol]. Transport of AspAsnGlu, Extracellular, encoded by SLC15A1 or SLC15A2. Closed in the default model.
- H+ [extracellular] + Aspartyl-Glutamate [extracellular] => H+ [cytosol] + Aspartyl-Glutamate [cytosol]. Transport of AspGlu, Extracellular, encoded by SLC15A1 or SLC15A2. Closed in the default model.
- H+ [extracellular] + Aspartyl-Glutamyl-Proline [extracellular] => H+ [cytosol] + Aspartyl-Glutamyl-Proline [cytosol]. Transport of AspGluPro, Extracellular, encoded by SLC15A1 or SLC15A2. Closed in the default model.
- H+ [extracellular] + Aspartyl-Glutamyl-Tryptophan [extracellular] => H+ [cytosol] + Aspartyl-Glutamyl-Tryptophan [cytosol]. Transport of AspGluTrp, Extracellular, encoded by SLC15A1 or SLC15A2. Closed in the default model.
- H+ [extracellular] + Aspartyl-Histidyl-Cysteine [extracellular] => H+ [cytosol] + Aspartyl-Histidyl-Cysteine [cytosol]. Transport of AspHisCys, Extracellular, encoded by SLC15A1 or SLC15A2. Closed in the default model.
- H+ [extracellular] + Aspartyl-Histidyl-Proline [extracellular] => H+ [cytosol] + Aspartyl-Histidyl-Proline [cytosol]. Transport of AspHisPro, Extracellular, encoded by SLC15A1 or SLC15A2. Closed in the default model.
- H+ [extracellular] + Aspartyl-Lysyl-Glutamate [extracellular] => H+ [cytosol] + Aspartyl-Lysyl-Glutamate [cytosol]. Transport of AspLysGlu, Extracellular, encoded by SLC15A1 or SLC15A2. Closed in the default model.
- H+ [extracellular] + Aspartyl-Lysyl-Histidine [extracellular] => H+ [cytosol] + Aspartyl-Lysyl-Histidine [cytosol]. Transport of AspLysHis, Extracellular, encoded by SLC15A1 or SLC15A2. Closed in the default model.
- H+ [extracellular] + Aspartyl-Methionyl-Aspartate [extracellular] => H+ [cytosol] + Aspartyl-Methionyl-Aspartate [cytosol]. Transport of AspMetAsp, Extracellular, encoded by SLC15A1 or SLC15A2. Closed in the default model.
- H+ [extracellular] + Aspartyl-Prolyl-Lysine [extracellular] => H+ [cytosol] + Aspartyl-Prolyl-Lysine [cytosol]. Transport of AspProLys, Extracellular, encoded by SLC15A1 or SLC15A2. Closed in the default model.
- H+ [extracellular] + Aspartyl-Valyl-Asparagine [extracellular] => H+ [cytosol] + Aspartyl-Valyl-Asparagine [cytosol]. Transport of AspValAsn, Extracellular, encoded by SLC15A1 or SLC15A2. Closed in the default model.
- H+ [extracellular] + Cystyl-Asparaginyl-Methionine [extracellular] => H+ [cytosol] + Cystyl-Asparaginyl-Methionine [cytosol]. Transport of CysAsnMet, Extracellular, encoded by SLC15A1 or SLC15A2. Closed in the default model.
- H+ [extracellular] + Cystyl-Aspartyl-Phenylalanine [extracellular] => H+ [cytosol] + Cystyl-Aspartyl-Phenylalanine [cytosol]. Transport of CysAspPhe, Extracellular, encoded by SLC15A1 or SLC15A2. Closed in the default model.
- H+ [extracellular] + Cystyl-Cysteine [extracellular] => H+ [cytosol] + Cystyl-Cysteine [cytosol]. Transport of CysCys, Extracellular, encoded by SLC15A1 or SLC15A2. Closed in the default model.
- H+ [extracellular] + Cystyl-Glutaminyl-Methionine [extracellular] => H+ [cytosol] + Cystyl-Glutaminyl-Methionine [cytosol]. Transport of CysGlnMet, Extracellular, encoded by SLC15A1 or SLC15A2. Closed in the default model.
- H+ [extracellular] + Cystyl-Glutamyl-Histidine [extracellular] => H+ [cytosol] + Cystyl-Glutamyl-Histidine [cytosol]. Transport of CysGluHis, Extracellular, encoded by SLC15A1 or SLC15A2. Closed in the default model.
- H+ [extracellular] + Cystyl-Glutamyl-Tryptophan [extracellular] => H+ [cytosol] + Cystyl-Glutamyl-Tryptophan [cytosol]. Transport of CysGluTrp, Extracellular, encoded by SLC15A1 or SLC15A2. Closed in the default model.
- H+ [extracellular] + Cystyl-Leucyl-Threonine [extracellular] => H+ [cytosol] + Cystyl-Leucyl-Threonine [cytosol]. Transport of CysLeuThr, Extracellular, encoded by SLC15A1 or SLC15A2. Closed in the default model.
- H+ [extracellular] + Cystyl-Seryl-Methionine [extracellular] => H+ [cytosol] + Cystyl-Seryl-Methionine [cytosol]. Transport of CysSerMet, Extracellular, encoded by SLC15A1 or SLC15A2. Closed in the default model.
- H+ [extracellular] + Cystyl-Tyrosyl-Asparagine [extracellular] => H+ [cytosol] + Cystyl-Tyrosyl-Asparagine [cytosol]. Transport of CystyrAsn, Extracellular, encoded by SLC15A1 or SLC15A2. Closed in the default model.
- H+ [extracellular] + Glutaminyl-Asparaginyl-Glutamine [extracellular] => H+ [cytosol] + Glutaminyl-Asparaginyl-Glutamine [cytosol]. Transport of GlnAsnGln, Extracellular, encoded by SLC15A1 or SLC15A2. Closed in the default model.
- H+ [extracellular] + Glutaminyl-Histidyl-Histidine [extracellular] => H+ [cytosol] + Glutaminyl-Histidyl-Histidine [cytosol]. Transport of GlnHisHis, Extracellular, encoded by SLC15A1 or SLC15A2. Closed in the default model.
- H+ [extracellular] + Glutaminyl-Histidyl-Lysine [extracellular] => H+ [cytosol] + Glutaminyl-Histidyl-Lysine [cytosol]. Transport of GlnHisLys, Extracellular, encoded by SLC15A1 or SLC15A2. Closed in the default model.
- H+ [extracellular] + Glutaminyl-Lysyl-Lysine [extracellular] => H+ [cytosol] + Glutaminyl-Lysyl-Lysine [cytosol]. Transport of GlnLysLys, Extracellular, encoded by SLC15A1 or SLC15A2. Closed in the default model.
- H+ [extracellular] + Glutaminyl-Lysyl-Tryptophan [extracellular] => H+ [cytosol] + Glutaminyl-Lysyl-Tryptophan [cytosol]. Transport of GlnLysTrp, Extracellular, encoded by SLC15A1 or SLC15A2. Closed in the default model.
- H+ [extracellular] + Glutaminyl-Prolyl-Glutamate [extracellular] => H+ [cytosol] + Glutaminyl-Prolyl-Glutamate [cytosol]. Transport of GlnProGlu, Extracellular, encoded by SLC15A1 or SLC15A2. Closed in the default model.
- H+ [extracellular] + Glutaminyl-Tryptophanyl-Glutamate [extracellular] => H+ [cytosol] + Glutaminyl-Tryptophanyl-Glutamate [cytosol]. Transport of GlnTrpGlu, Extracellular, encoded by SLC15A1 or SLC15A2. Closed in the default model.
- H+ [extracellular] + Glutaminyl-Tyrosyl-Leucine [extracellular] => H+ [cytosol] + Glutaminyl-Tyrosyl-Leucine [cytosol]. Transport of GlntyrLeu, Extracellular, encoded by SLC15A1 or SLC15A2. Closed in the default model.
- H+ [extracellular] + Glutaminyl-Arginyl-Leucine [extracellular] => H+ [cytosol] + Glutaminyl-Arginyl-Leucine [cytosol]. Transport of GluArgLeu, Extracellular, encoded by SLC15A1 or SLC15A2. Closed in the default model.
- H+ [extracellular] + Glutaminyl-Asparaginyl-Leucine [extracellular] => H+ [cytosol] + Glutaminyl-Asparaginyl-Leucine [cytosol]. Transport of GluAsnLeu, Extracellular, encoded by SLC15A1 or SLC15A2. Closed in the default model.
- H+ [extracellular] + Glutamyl-Glutamate [extracellular] => H+ [cytosol] + Glutamyl-Glutamate [cytosol]. Transport of GluGlu, Extracellular, encoded by SLC15A1 or SLC15A2. Closed in the default model.
- H+ [extracellular] + Glutamyl-Isoleucyl-Lysine [extracellular] => H+ [cytosol] + Glutamyl-Isoleucyl-Lysine [cytosol]. Transport of GluIleLys, Extracellular, encoded by SLC15A1 or SLC15A2. Closed in the default model.
- H+ [extracellular] + Glutamyl-Leucine [extracellular] => H+ [cytosol] + Glutamyl-Leucine [cytosol]. Transport of GluLeu, Extracellular, encoded by SLC15A1 or SLC15A2. Closed in the default model.
- H+ [extracellular] + Glutamyl-Methionine [extracellular] => H+ [cytosol] + Glutamyl-Methionine [cytosol]. Transport of GluMet, Extracellular, encoded by SLC15A1 or SLC15A2. Closed in the default model.
- H+ [extracellular] + Glutamyl-Methioninyl-Histidine [extracellular] => H+ [cytosol] + Glutamyl-Methioninyl-Histidine [cytosol]. Transport of GluMetHis, Extracellular, encoded by SLC15A1 or SLC15A2. Closed in the default model.
- H+ [extracellular] + Glutamyl-Threonine [extracellular] => H+ [cytosol] + Glutamyl-Threonine [cytosol]. Transport of GluThr, Extracellular, encoded by SLC15A1 or SLC15A2. Closed in the default model.
- H+ [extracellular] + Glutamyl-Threonyl-Lysine [extracellular] => H+ [cytosol] + Glutamyl-Threonyl-Lysine [cytosol]. Transport of GluThrLys, Extracellular, encoded by SLC15A1 or SLC15A2. Closed in the default model.
- H+ [extracellular] + Glutamyl-Tryptophanyl-Alanine [extracellular] => H+ [cytosol] + Glutamyl-Tryptophanyl-Alanine [cytosol]. Transport of GluTrpAla, Extracellular, encoded by SLC15A1 or SLC15A2. Closed in the default model.
- H+ [extracellular] + Glycyl-Histidyl-Asparagine [extracellular] => H+ [cytosol] + Glycyl-Histidyl-Asparagine [cytosol]. Transport of GlyHisAsn, Extracellular, encoded by SLC15A1 or SLC15A2. Closed in the default model.
- H+ [extracellular] + Glycyl-Histidyl-Lysine [extracellular] => H+ [cytosol] + Glycyl-Histidyl-Lysine [cytosol]. Transport of GlyHisLys, Extracellular, encoded by SLC15A1 or SLC15A2. Closed in the default model.
- H+ [extracellular] + Glycyl-Lysyl-Cysteine [extracellular] => H+ [cytosol] + Glycyl-Lysyl-Cysteine [cytosol]. Transport of GlyLysCys, Extracellular, encoded by SLC15A1 or SLC15A2. Closed in the default model.
- H+ [extracellular] + Glycyl-Lysyl-Phenylalanine [extracellular] => H+ [cytosol] + Glycyl-Lysyl-Phenylalanine [cytosol]. Transport of GlyLysPhe, Extracellular, encoded by SLC15A1 or SLC15A2. Closed in the default model.
- H+ [extracellular] + Glycyl-Tyrosyl-Lysine [extracellular] => H+ [cytosol] + Glycyl-Tyrosyl-Lysine [cytosol]. Transport of GlytyrLys, Extracellular, encoded by SLC15A1 or SLC15A2. Closed in the default model.
- H+ [extracellular] + Glycyl-Valyl-Histidine [extracellular] => H+ [cytosol] + Glycyl-Valyl-Histidine [cytosol]. Transport of GlyValHis, Extracellular, encoded by SLC15A1 or SLC15A2. Closed in the default model.
- H+ [extracellular] + Histidyl-Arginyl-Cysteine [extracellular] => H+ [cytosol] + Histidyl-Arginyl-Cysteine [cytosol]. Transport of HisArgCys, Extracellular, encoded by SLC15A1 or SLC15A2. Closed in the default model.
- H+ [extracellular] + Histidyl-Arginyl-Serine [extracellular] => H+ [cytosol] + Histidyl-Arginyl-Serine [cytosol]. Transport of HisArgSer, Extracellular, encoded by SLC15A1 or SLC15A2. Closed in the default model.
- H+ [extracellular] + Histidyl-Aspartate [extracellular] => H+ [cytosol] + Histidyl-Aspartate [cytosol]. Transport of HisAsp, Extracellular, encoded by SLC15A1 or SLC15A2. Closed in the default model.
- H+ [extracellular] + Histidyl-Cystyl-Cysteine [extracellular] => H+ [cytosol] + Histidyl-Cystyl-Cysteine [cytosol]. Transport of HisCysCys, Extracellular, encoded by SLC15A1 or SLC15A2. Closed in the default model.
- H+ [extracellular] + Histidyl-Glutaminyl-Alanine [extracellular] => H+ [cytosol] + Histidyl-Glutaminyl-Alanine [cytosol]. Transport of HisGlnAla, Extracellular, encoded by SLC15A1 or SLC15A2. Closed in the default model.
- H+ [extracellular] + Histidyl-Glutamate [extracellular] => H+ [cytosol] + Histidyl-Glutamate [cytosol]. Transport of HisGlu, Extracellular, encoded by SLC15A1 or SLC15A2. Closed in the default model.
- H+ [extracellular] + Histidyl-Glutamyl-Glutamine [extracellular] => H+ [cytosol] + Histidyl-Glutamyl-Glutamine [cytosol]. Transport of HisGluGln, Extracellular, encoded by SLC15A1 or SLC15A2. Closed in the default model.
- H+ [extracellular] + Histidyl-Lysyl-Lysine [extracellular] => H+ [cytosol] + Histidyl-Lysyl-Lysine [cytosol]. Transport of HisGlyLys, Extracellular, encoded by SLC15A1 or SLC15A2. Closed in the default model.
- H+ [extracellular] + Histidyl-Histidyl-Lysine [extracellular] => H+ [cytosol] + Histidyl-Histidyl-Lysine [cytosol]. Transport of HisHisLys, Extracellular, encoded by SLC15A1 or SLC15A2. Closed in the default model.
- H+ [extracellular] + Histidyl-Lysyl-Alanine [extracellular] => H+ [cytosol] + Histidyl-Lysyl-Alanine [cytosol]. Transport of HisLysAla, Extracellular, encoded by SLC15A1 or SLC15A2. Closed in the default model.
- H+ [extracellular] + Histidyl-Lysyl-Glutamate [extracellular] => H+ [cytosol] + Histidyl-Lysyl-Glutamate [cytosol]. Transport of HisLysGlu, Extracellular, encoded by SLC15A1 or SLC15A2. Closed in the default model.
- H+ [extracellular] + Histidyl-Lysyl-Isoleucine [extracellular] => H+ [cytosol] + Histidyl-Lysyl-Isoleucine [cytosol]. Transport of HisLysIle, Extracellular, encoded by SLC15A1 or SLC15A2. Closed in the default model.
- H+ [extracellular] + Histidyl-Lysyl-Threonine [extracellular] => H+ [cytosol] + Histidyl-Lysyl-Threonine [cytosol]. Transport of HisLysThr, Extracellular, encoded by SLC15A1 or SLC15A2. Closed in the default model.
- H+ [extracellular] + Histidyl-Lysyl-Valine [extracellular] => H+ [cytosol] + Histidyl-Lysyl-Valine [cytosol]. Transport of HisLysVal, Extracellular, encoded by SLC15A1 or SLC15A2. Closed in the default model.
- H+ [extracellular] + Histidyl-Methionine [extracellular] => H+ [cytosol] + Histidyl-Methionine [cytosol]. Transport of HisMet, Extracellular, encoded by SLC15A1 or SLC15A2. Closed in the default model.
- H+ [extracellular] + Histidyl-Methionyl-Glutamine [extracellular] => H+ [cytosol] + Histidyl-Methionyl-Glutamine [cytosol]. Transport of HisMetGln, Extracellular, encoded by SLC15A1 or SLC15A2. Closed in the default model.
- H+ [extracellular] + Histidyl-Phenylalanyl-Arginine [extracellular] => H+ [cytosol] + Histidyl-Phenylalanyl-Arginine [cytosol]. Transport of HisPheArg, Extracellular, encoded by SLC15A1 or SLC15A2. Closed in the default model.
- H+ [extracellular] + Histidyl-Prolyl-Lysine [extracellular] => H+ [cytosol] + Histidyl-Prolyl-Lysine [cytosol]. Transport of HisProLys, Extracellular, encoded by SLC15A1 or SLC15A2. Closed in the default model.
- H+ [extracellular] + Histidyl-Tryptophanyl-Histidine [extracellular] => H+ [cytosol] + Histidyl-Tryptophanyl-Histidine [cytosol]. Transport of HisTrpHis, Extracellular, encoded by SLC15A1 or SLC15A2. Closed in the default model.
- H+ [extracellular] + Isoleucyl-Arginyl-Isoleucine [extracellular] => H+ [cytosol] + Isoleucyl-Arginyl-Isoleucine [cytosol]. Transport of IleArgIle, Extracellular, encoded by SLC15A1 or SLC15A2. Closed in the default model.
- H+ [extracellular] + Isoleucyl-Asparaginyl-Histidine [extracellular] => H+ [cytosol] + Isoleucyl-Asparaginyl-Histidine [cytosol]. Transport of IleAsnHis, Extracellular, encoded by SLC15A1 or SLC15A2. Closed in the default model.
- H+ [extracellular] + Isolecyl-Aspartate [extracellular] => H+ [cytosol] + Isolecyl-Aspartate [cytosol]. Transport of IleAsp, Extracellular, encoded by SLC15A1 or SLC15A2. Closed in the default model.
- H+ [extracellular] + Isolecyl-Glutaminyl-Glutamate [extracellular] => H+ [cytosol] + Isolecyl-Glutaminyl-Glutamate [cytosol]. Transport of IleGlnGlu, Extracellular, encoded by SLC15A1 or SLC15A2. Closed in the default model.
- H+ [extracellular] + Isolecyl-Glycyl-Arginine [extracellular] => H+ [cytosol] + Isolecyl-Glycyl-Arginine [cytosol]. Transport of IleGlyArg, Extracellular, encoded by SLC15A1 or SLC15A2. Closed in the default model.
- H+ [extracellular] + Isolecyl-Prolyl-Lysine [extracellular] => H+ [cytosol] + Isolecyl-Prolyl-Lysine [cytosol]. Transport of IleProLys, Extracellular, encoded by SLC15A1 or SLC15A2. Closed in the default model.
- H+ [extracellular] + Isolecyl-Seryl-Arginine [extracellular] => H+ [cytosol] + Isolecyl-Seryl-Arginine [cytosol]. Transport of IleSerArg, Extracellular, encoded by SLC15A1 or SLC15A2. Closed in the default model.